Organism: Mus musculus
Category: Metabolic
Propagated by homology from PW023910

## Reactions among these elements
1. PA(20:3(5Z,8Z,11Z)/16:0) + Water => DG(20:3(5Z,8Z,11Z)/16:0/0:0) + Phosphate; catalyst: Phosphatidate phosphatase
2. DG(20:3(5Z,8Z,11Z)/16:0/0:0) + Eicosatetraenoyl-CoA => TG(20:3(5Z,8Z,11Z)/16:0/20:4(8Z,11Z,14Z,17Z)) + Coenzyme A; catalyst: Diacylglycerol O-acyltransferase
3. Dihydroxyacetone phosphate + NADH => Glycerol 3-phosphate + NAD; catalyst: Glycerol-3-phosphate dehydrogenase [NAD(+)], cytoplasmic (Gpd1)
4. Meadoyl-CoA + Glycerol 3-phosphate => Coenzyme A + LysoPA(20:3(5Z,8Z,11Z)/0:0); catalyst: Glycerol-3-phosphate acyltransferase (Gpam)

## Proteins
Glycerol-3-phosphate dehydrogenase [NAD(+)], cytoplasmic (Gpd1, P13707); Glycerol-3-phosphate dehydrogenase [NAD(+)], cytoplasmic (Gpd1, Q5DTS5); Glycerol-3-phosphate acyltransferase; 1-acyl-sn-glycerol-3-phosphate acyltransferase

## Genes in the diagram
Gpam, Agpat1, Lpin1, Dgat1

## Metabolites
Coenzyme A; DG(20:3(5Z,8Z,11Z)/16:0/0:0); Dihydroxyacetone phosphate; Eicosatetraenoyl-CoA; Glycerol 3-phosphate; Hydrogen Ion; LysoPA(20:3(5Z,8Z,11Z)/0:0); Meadoyl-CoA; NAD; NADH; PA(20:3(5Z,8Z,11Z)/16:0); Phosphate; TG(20:3(5Z,8Z,11Z)/16:0/20:4(8Z,11Z,14Z,17Z)); Water

## Description
A triglyceride (TG, triacylglycerol, TAG, or triacylglyceride) is an ester derived from glycerol and three fatty acids. Triglycerides are the main constituents of body fat in humans and other animals, as well as vegetable fat. They are also present in the blood to enable the bidirectional transference of adipose fat and blood glucose from the liver, and are a major component of human skin oils. (Wikipedia) De novo biosynthesis of triglycerides is also known as the phosphatidic acid pathway, and it is mainly associated with the liver and adipose tissue. All membrane-localized enzymes are coloured dark green in the image. First, dihydroxyacetone phosphate (or glycerone phosphate) from glycolysis is used by the cytosolic enzyme glycerol-3-phosphate dehydrogenase [NAD(+)] to synthesize sn-glycerol 3-phosphate. Second, the mitochondrial outer membrane enzyme glycerol-3-phosphate acyltransferase esterifies an acyl-group to the sn-1 position of sn-glycerol 3-phosphate to form 1-acyl-sn-glycerol 3-phosphate (lysophosphatidic acid or LPA). The next three steps are localized to the endoplasmic reticulum membrane. The enzyme 1-acyl-sn-glycerol-3-phosphate acyltransferase converts LPA into phosphatidic acid (1,2-diacyl-sn-glycerol 3-phosphate) by esterifying an acyl-group to the sn-2 position of the glycerol backbone. Next, magnesium-dependent phosphatidate phosphatase catalyzes the conversion of phosphatidic acid into diacylglycerol. Last, the enzyme diacylglycerol O-acyltransferase synthesizes triacylglycerol from diacylglycerol and a fatty acyl-CoA.

Pathway: De Novo Triacylglycerol Biosynthesis TG(20:3(5Z,8Z,11Z)/16:0/20:4(8Z,11Z,14Z,17Z)) (PW138140)